A KEGG organism pathway
Organism: Periweissella cryptocerci (Prokaryotes > Bacteria > Bacilli > Periweissella)
Projected from a reference pathway through KEGG orthologs, so not all of it need apply to this organism.
Only part of this genome's gene assignments is listed here. (part 3 of 4)

Further reactions:
* Thiamin monophosphate <=> Thiamine. Thiamin monophosphate + H2O <=> Thiamine + Orthophosphate (R02135, EC 3.1.3.100). Catalysed by ribosome biogenesis GTPase / thiamine phosphate phosphatase: rsgA (EQG49_11460).
* Thiamine <=> Thiamin diphosphate. ATP + Thiamine <=> AMP + Thiamin diphosphate (R00619, EC 2.7.6.2). Catalysed by thiamine pyrophosphokinase: EQG49_11470.
* 2-trans,6-trans-Farnesal <=> Farnesoic acid. 2-trans,6-trans-Farnesal + NAD+ + H2O <=> Farnesoic acid + NADH + H+ (R08146, EC 1.2.1.3). Catalysed by aldehyde dehydrogenase (NAD+): EQG49_10440.
* Ammonia <=> L-Glutamine. ATP + L-Glutamate + Ammonia <=> ADP + Orthophosphate + L-Glutamine (R00253, EC 6.3.1.2). Catalysed by glutamine synthetase: glnA (EQG49_10855).
* L-Aspartate <=> beta-Alanine. L-Aspartate <=> beta-Alanine + CO2 (R00489, EC 4.1.1.15). Catalysed by glutamate decarboxylase: EQG49_07665.
* L-Ribulose 5-phosphate <=> D-Xylulose 5-phosphate (R05850, EC 5.1.3.4). Catalysed by L-ribulose-5-phosphate 4-epimerase: EQG49_09685.
* 3-Aminopropanal <=> beta-Alanine. 3-Aminopropanal + NAD+ + H2O <=> beta-Alanine + NADH + H+ (R00904, EC 1.2.1.3). Catalysed by aldehyde dehydrogenase (NAD+): EQG49_10440.
* L-Glutamate + L-Cysteine <=> gamma-L-Glutamyl-L-cysteine. ATP + L-Glutamate + L-Cysteine <=> ADP + Orthophosphate + gamma-L-Glutamyl-L-cysteine (R00894, EC 6.3.2.2). Catalysed by glutamate---cysteine ligase: EQG49_07390.
* 1D-myo-Inositol 3-phosphate <=> myo-Inositol. 1D-myo-Inositol 3-phosphate + H2O <=> myo-Inositol + Orthophosphate (R01187, EC 3.1.3.25). Catalysed by myo-inositol-1(or 4)-monophosphatase: EQG49_12280.
* N4-Acetylaminobutanal <=> 4-Acetamidobutanoate. N4-Acetylaminobutanal + NAD+ + H2O <=> 4-Acetamidobutanoate + NADH + H+ (R05050, EC 1.2.1.3). Catalysed by aldehyde dehydrogenase (NAD+): EQG49_10440.
* (S)-1-Pyrroline-5-carboxylate <=> L-Proline. L-Proline + NADP+ <=> (S)-1-Pyrroline-5-carboxylate + NADPH + H+ (R01251, EC 1.5.1.2). Catalysed by pyrroline-5-carboxylate reductase: proC (EQG49_04915).
* 3'-Phosphoadenylyl sulfate <=> Sulfite. Thioredoxin + 3'-Phosphoadenylyl sulfate <=> Thioredoxin disulfide + Sulfite + Adenosine 3',5'-bisphosphate (R02021, EC 1.8.4.8). Catalysed by phosphoadenosine phosphosulfate reductase: EQG49_04100.
* Dihydrolipoylprotein <=> Lipoylprotein. Dihydrolipoylprotein + NAD+ <=> Lipoylprotein + NADH + H+ (R03815, EC 1.8.1.4). Catalysed by dihydrolipoyl dehydrogenase: lpdA.
* D-Galactose <=> alpha-D-Galactose (R10619, EC 5.1.3.3). Catalysed by aldose 1-epimerase: EQG49_07640, EQG49_09855.
* 1-Acyl-sn-glycerol 3-phosphate <=> Phosphatidate. Phosphatidate + CoA <=> 1-Acyl-sn-glycerol 3-phosphate + Acyl-CoA (R02241, EC 2.3.1.51). Catalysed by 1-acyl-sn-glycerol-3-phosphate acyltransferase: EQG49_02080.
* 2,5-Dioxopentanoate <=> 2-Oxoglutarate. 2,5-Dioxopentanoate + NADP+ + H2O <=> 2-Oxoglutarate + NADPH + H+ (R00264, EC 1.2.1.3). Catalysed by aldehyde dehydrogenase (NAD+): EQG49_10440.
* (S)-1-Pyrroline-5-carboxylate <=> L-Proline. L-Proline + NAD+ <=> (S)-1-Pyrroline-5-carboxylate + NADH + H+ (R01248, EC 1.5.1.2). Catalysed by pyrroline-5-carboxylate reductase: proC.
* GMP <=> Guanosine. GMP + H2O <=> Guanosine + Orthophosphate (R01227, EC 3.1.3.5). Catalysed by 5'-nucleotidase: EQG49_06470, EQG49_11910.
* L-Glutamate <=> 4-Aminobutanoate. L-Glutamate <=> 4-Aminobutanoate + CO2 (R00261, EC 4.1.1.15). Catalysed by glutamate decarboxylase: EQG49_07665.
* Phosphatidate <=> CDP-diacylglycerol. CTP + Phosphatidate <=> Diphosphate + CDP-diacylglycerol (R01799, EC 2.7.7.41). Catalysed by phosphatidate cytidylyltransferase: EQG49_01750.
* Dihydrolipoylprotein <=> Enzyme N6-(dihydrolipoyl)lysine. Dihydrolipoylprotein + Lipoyl-carrier protein E2 <=> Glycine cleavage system H + Enzyme N6-(dihydrolipoyl)lysine (R12432, EC 2.3.1.204). Catalysed by lipoyl-[GcvH]:protein N-lipoyltransferase: EQG49_08180.
* D-Ribose 5-phosphate <=> 5-Phospho-alpha-D-ribose 1-diphosphate. ATP + D-Ribose 5-phosphate <=> AMP + 5-Phospho-alpha-D-ribose 1-diphosphate (R01049, EC 2.7.6.1). Catalysed by ribose-phosphate pyrophosphokinase: EQG49_02000, EQG49_08015.
* 2-Oxoadipate <=> Glutaryl-CoA. 2-Oxoadipate + CoA + NAD+ <=> Glutaryl-CoA + CO2 + NADH + H+ (R01933, EC 1.2.1.-). Catalysed by dihydrolipoyl dehydrogenase: lpdA.
* Malonyl-[acyl-carrier protein] + Hexadecanoyl-[acp] <=> 3-Oxostearoyl-[acp]. Hexadecanoyl-[acp] + Malonyl-[acyl-carrier protein] <=> 3-Oxostearoyl-[acp] + Acyl-carrier protein + CO2 (R07762, EC 2.3.1.179). Catalysed by 3-oxoacyl-[acyl-carrier-protein] synthase II: fabF.
* 3-Oxostearoyl-[acp] <=> (3R)-3-Hydroxyoctadecanoyl-[acyl-carrier protein]. 3-Oxostearoyl-[acp] + NADPH + H+ <=> (3R)-3-Hydroxyoctadecanoyl-[acyl-carrier protein] + NADP+ (R07763, EC 1.1.1.100). Catalysed by 3-oxoacyl-[acyl-carrier protein] reductase: EQG49_01165, EQG49_05730.
* (3R)-3-Hydroxyoctadecanoyl-[acyl-carrier protein] <=> (2E)-Octadecenoyl-[acp]. (3R)-3-Hydroxyoctadecanoyl-[acyl-carrier protein] <=> (2E)-Octadecenoyl-[acp] + H2O (R07764, EC 2.3.1.-, 4.2.1.-). Catalysed by 3-hydroxyacyl-[acyl-carrier-protein] dehydratase: fabZ.
* (2E)-Octadecenoyl-[acp] <=> Octadecanoyl-[acyl-carrier protein]. (2E)-Octadecenoyl-[acp] + NADH + H+ <=> Octadecanoyl-[acyl-carrier protein] + NAD+ (R07765, EC 1.3.1.9). Catalysed by enoyl-[acyl-carrier protein] reductase II: EQG49_01175.
* Octanoic acid <=> [Lipoyl-carrier protein E2]-N6-octanoyl-L-lysine. ATP + Octanoic acid + Lipoyl-carrier protein E2 <=> [Lipoyl-carrier protein E2]-N6-octanoyl-L-lysine + AMP + Diphosphate (R12429, EC 6.3.1.20). Catalysed by lipoate---protein ligase: EQG49_10115.
* Retinol <=> Retinal. Retinol + NAD+ <=> Retinal + NADH + H+ (R02124, EC 1.1.1.1). Catalysed by alcohol dehydrogenase, propanol-preferring: adhP (EQG49_08100).
* CoA <=> Acyl-carrier protein. CoA + Apo-[acyl-carrier protein] <=> Adenosine 3',5'-bisphosphate + Acyl-carrier protein (R01625, EC 2.7.8.7). Catalysed by holo-[acyl-carrier protein] synthase: EQG49_08440.
* Propanoyl-CoA <=> Propanoyl phosphate. Propanoyl-CoA + Orthophosphate <=> Propanoyl phosphate + CoA (R00921, EC 2.3.1.8). Catalysed by phosphate acetyltransferase: pta.
* Fumarate <=> L-Aspartate. L-Aspartate <=> Fumarate + Ammonia (R00490, EC 4.3.1.1). Catalysed by aspartate ammonia-lyase: EQG49_09250.
* L-Glutamate <=> L-Glutamine. L-Glutamine + H2O <=> L-Glutamate + Ammonia (R00256, EC 3.5.1.2, 6.3.5.5). Catalysed by carbamoyl-phosphate synthase large subunit: carB, EQG49_12380; carbamoyl-phosphate synthase small subunit: EQG49_10150, EQG49_12375; phosphoribosylformylglycinamidine synthase subunit PurQ / glutaminase: purQ.
* L-Glutamate <=> D-Glutamate (R00260, EC 5.1.1.3). Catalysed by glutamate racemase: racE (EQG49_12505).
* Ammonia <=> Carbamoyl phosphate. ATP + Ammonia + HCO3- <=> ADP + Carbamoyl phosphate + H2O (R00150, EC 2.7.2.2). Catalysed by carbamate kinase: arcC (EQG49_09170).
* Acetaldehyde <=> Acetate. Acetaldehyde + NAD+ + H2O <=> Acetate + NADH + H+ (R00710, EC 1.2.1.3). Catalysed by aldehyde dehydrogenase (NAD+): EQG49_10440.
* Acetaldehyde <=> Phosphonoacetaldehyde. Phosphonoacetaldehyde + H2O <=> Acetaldehyde + Orthophosphate (R00747, EC 3.11.1.1). Catalysed by phosphonoacetaldehyde hydrolase: EQG49_09205.
* Pyruvate <=> Acetyl phosphate. Pyruvate + Orthophosphate + Oxygen <=> Acetyl phosphate + Hydrogen peroxide + CO2 (R00207, EC 1.2.3.3). Catalysed by pyruvate oxidase: EQG49_03215, spxB (EQG49_12535).
* Acetyl phosphate <=> Acetate. Acetyl phosphate + H2O <=> Acetate + Orthophosphate (R00317, EC 3.6.1.7). Catalysed by acylphosphatase: EQG49_10225.
* Pyruvate <=> Acetyl-CoA. Pyruvate + CoA + NAD+ <=> Acetyl-CoA + CO2 + NADH + H+ (R00209, EC 1.2.1.104). Catalysed by pyruvate dehydrogenase E1 component subunit alpha: pdhA (EQG49_12035); pyruvate dehydrogenase E1 component subunit beta: EQG49_12040; dihydrolipoyl dehydrogenase: lpdA; pyruvate dehydrogenase E2 component (dihydrolipoyllysine-residue acetyltransferase): EQG49_12045.
* Pyruvate <=> (S)-Lactate. (S)-Lactate + NAD+ <=> Pyruvate + NADH + H+ (R00703, EC 1.1.1.27). Catalysed by L-lactate dehydrogenase: EQG49_12550.
* Pyruvate <=> (R)-Lactate. (R)-Lactate + NAD+ <=> Pyruvate + NADH + H+ (R00704, EC 1.1.1.28). Catalysed by D-lactate dehydrogenase: EQG49_06950, EQG49_07580.
* Pyruvate <=> L-Cysteine. L-Cysteine + H2O <=> Hydrogen sulfide + Pyruvate + Ammonia (R00782, EC 4.4.1.13). Catalysed by cysteine-S-conjugate beta-lyase: EQG49_00760, EQG49_04480.
* L-Cystine <=> Thiocysteine. L-Cystine + H2O <=> Pyruvate + Ammonia + Thiocysteine (R02408, EC 4.4.1.13). Catalysed by cysteine-S-conjugate beta-lyase: EQG49_00760, EQG49_04480.
* D-Alanine <=> D-Alanyl-D-alanine. ATP + 2 D-Alanine <=> ADP + Orthophosphate + D-Alanyl-D-alanine (R01150, EC 6.3.2.4). Catalysed by D-alanine-D-alanine ligase: EQG49_03545.
* L-Cysteine + [Enzyme]-cysteine <=> [Enzyme]-S-sulfanylcysteine. [Enzyme]-cysteine + L-Cysteine <=> [Enzyme]-S-sulfanylcysteine + L-Alanine (R07460, EC 2.8.1.7). Catalysed by cysteine desulfurase: EQG49_00720, EQG49_03265.
* 3-Sulfino-L-alanine <=> Hypotaurine. 3-Sulfino-L-alanine <=> Hypotaurine + CO2 (R02466, EC 4.1.1.15). Catalysed by glutamate decarboxylase: EQG49_07665.
* Taurine <=> L-Cysteate. L-Cysteate <=> Taurine + CO2 (R01682, EC 4.1.1.15). Catalysed by glutamate decarboxylase: EQG49_07665.
* Phosphoenolpyruvate <=> Pyruvate. Nucleoside triphosphate + Pyruvate <=> NDP + Phosphoenolpyruvate (R02320, EC 2.7.1.40). Catalysed by pyruvate kinase: pyk.
* 2-Oxoglutarate <=> Succinyl-CoA. 2-Oxoglutarate + CoA + NAD+ <=> Succinyl-CoA + CO2 + NADH + H+ (R08549, EC 1.2.1.105). Catalysed by dihydrolipoyl dehydrogenase: lpdA.
* D-Glutamate <=> D-Glutamine. D-Glutamine + H2O <=> D-Glutamate + Ammonia (R01579, EC 3.5.1.2). Catalysed by phosphoribosylformylglycinamidine synthase subunit PurQ / glutaminase: purQ.
* (S)-3-Hydroxyisobutyrate <=> (S)-Methylmalonate semialdehyde. (S)-3-Hydroxyisobutyrate + NAD+ <=> (S)-Methylmalonate semialdehyde + NADH + H+ (R05066, EC 1.1.1.31). Catalysed by 3-hydroxyisobutyrate dehydrogenase: EQG49_08265.
* (S)-Methylmalonate semialdehyde <=> Methylmalonate. (S)-Methylmalonate semialdehyde + NAD+ + H2O <=> Methylmalonate + NADH + H+ (R03869, EC 1.2.1.3). Catalysed by aldehyde dehydrogenase (NAD+): EQG49_10440.
* D-Ribulose 5-phosphate <=> D-Ribitol 5-phosphate. D-Ribitol 5-phosphate + NADP+ <=> D-Ribulose 5-phosphate + NADPH + H+ (R01525, EC 1.1.1.405). Catalysed by ribitol-5-phosphate 2-dehydrogenase (NADP+): EQG49_03570.
* GTP <=> Guanosine 3'-diphosphate 5'-triphosphate. ATP + GTP <=> AMP + Guanosine 3'-diphosphate 5'-triphosphate (R00429, EC 2.7.6.5). Catalysed by GTP diphosphokinase / guanosine-3',5'-bis(diphosphate) 3'-diphosphatase: EQG49_10710; GTP pyrophosphokinase: EQG49_01915.
* Guanosine 3'-diphosphate 5'-triphosphate <=> Guanosine 3',5'-bis(diphosphate). Guanosine 3'-diphosphate 5'-triphosphate + H2O <=> Guanosine 3',5'-bis(diphosphate) + Orthophosphate (R03409, EC 3.6.1.11, 3.6.1.40). Catalysed by exopolyphosphatase / guanosine-5'-triphosphate,3'-diphosphate pyrophosphatase: EQG49_06440, EQG49_13005, EQG49_13015.
* Guanosine 3',5'-bis(diphosphate) <=> GDP. Guanosine 3',5'-bis(diphosphate) + H2O <=> GDP + Diphosphate (R00336, EC 3.1.7.2). Catalysed by GTP diphosphokinase / guanosine-3',5'-bis(diphosphate) 3'-diphosphatase: EQG49_10710.
* GDP <=> GTP. GTP + Pyruvate <=> GDP + Phosphoenolpyruvate (R00430, EC 2.7.1.40). Catalysed by pyruvate kinase: pyk.
* Guanine <=> GMP. GMP + Diphosphate <=> Guanine + 5-Phospho-alpha-D-ribose 1-diphosphate (R01229, EC 2.4.2.22, 2.4.2.8). Catalysed by hypoxanthine phosphoribosyltransferase: EQG49_02130, hpt (EQG49_05045); xanthine phosphoribosyltransferase: EQG49_05440.
* Xanthine <=> Xanthosine 5'-phosphate. Xanthosine 5'-phosphate + Diphosphate <=> Xanthine + 5-Phospho-alpha-D-ribose 1-diphosphate (R02142, EC 2.4.2.22, 2.4.2.8). Catalysed by hypoxanthine phosphoribosyltransferase: EQG49_02130, hpt; xanthine phosphoribosyltransferase: EQG49_05440.
* Xanthosine 5'-phosphate <=> Xanthosine. Xanthosine 5'-phosphate + H2O <=> Xanthosine + Orthophosphate (R02719, EC 3.1.3.5). Catalysed by 5'-nucleotidase: EQG49_06470, EQG49_11910.
* GTP <=> dGTP. dGTP + Thioredoxin disulfide + H2O <=> GTP + Thioredoxin (R02020, EC 1.17.4.2). Catalysed by ribonucleoside-triphosphate reductase (thioredoxin): nrdJ (EQG49_03440).
* dGTP <=> dGMP. dGTP + H2O <=> dGMP + Diphosphate (R01855, EC 3.6.1.-). Catalysed by XTP/dITP diphosphohydrolase: EQG49_01575, EQG49_12510.
* Deoxyguanosine <=> dGMP. dGMP + H2O <=> Deoxyguanosine + Orthophosphate (R01968, EC 3.1.3.5). Catalysed by 5'-nucleotidase: EQG49_06470, EQG49_11910.
* Dihydrofolate <=> Folate. Dihydrofolate + NAD+ <=> Folate + NADH + H+ (R02235, EC 1.5.1.3). Catalysed by dihydrofolate reductase: EQG49_12220.
* Folate <=> Tetrahydrofolate. Tetrahydrofolate + 2 NAD+ <=> Folate + 2 NADH + 2 H+ (R00937, EC 1.5.1.3). Catalysed by dihydrofolate reductase: EQG49_12220.
* Folinic acid <=> 5,10-Methenyltetrahydrofolate. ATP + Folinic acid + H+ <=> ADP + Orthophosphate + 5,10-Methenyltetrahydrofolate (R02301, EC 6.3.3.2). Catalysed by 5-formyltetrahydrofolate cyclo-ligase: EQG49_10645.
* Tetrahydrofolate <=> 10-Formyltetrahydrofolate. L-Methionyl-tRNA + 10-Formyltetrahydrofolate <=> Tetrahydrofolate + N-Formylmethionyl-tRNA (R03940, EC 2.1.2.9). Catalysed by methionyl-tRNA formyltransferase: EQG49_12950.
* Tetrahydrofolate <=> 5,10-Methenyltetrahydrofolate. 5'-Phosphoribosylglycinamide + 5,10-Methenyltetrahydrofolate + H2O <=> 5'-Phosphoribosyl-N-formylglycinamide + Tetrahydrofolate (R04326, EC 2.1.2.2). Catalysed by phosphoribosylglycinamide formyltransferase 1: purN.
* Folate <=> Tetrahydrofolate. Tetrahydrofolate + 2 NADP+ <=> Folate + 2 NADPH + 2 H+ (R00940, EC 1.5.1.3). Catalysed by dihydrofolate reductase: EQG49_12220.
* Dihydrofolate <=> Folate. Dihydrofolate + NADP+ <=> Folate + NADPH + H+ (R02236, EC 1.5.1.3). Catalysed by dihydrofolate reductase: EQG49_12220.
* AMP <=> Adenine. AMP + Diphosphate <=> Adenine + 5-Phospho-alpha-D-ribose 1-diphosphate (R00190, EC 2.4.2.7). Catalysed by adenine phosphoribosyltransferase: EQG49_02615.
* ATP <=> dATP. dATP + Thioredoxin disulfide + H2O <=> ATP + Thioredoxin (R02014, EC 1.17.4.2). Catalysed by ribonucleoside-triphosphate reductase (thioredoxin): nrdJ.
* dATP <=> dADP. dATP + Pyruvate <=> dADP + Phosphoenolpyruvate (R01138, EC 2.7.1.40). Catalysed by pyruvate kinase: pyk.
* dADP <=> dAMP. ATP + dAMP <=> ADP + dADP (R01547, EC 2.7.4.3). Catalysed by adenylate kinase: EQG49_05810.
* dAMP <=> Deoxyadenosine. dAMP + H2O <=> Deoxyadenosine + Orthophosphate (R02088, EC 3.1.3.5). Catalysed by 5'-nucleotidase: EQG49_06470, EQG49_11910.
* L-Methionine <=> L-Methionine S-oxide. L-Methionine + Thioredoxin disulfide + H2O <=> L-Methionine S-oxide + Thioredoxin (R02025, EC 1.8.4.14). Catalysed by L-methionine (R)-S-oxide reductase: EQG49_09645.
* Cob(I)yrinate a,c diamide <=> Adenosyl cobyrinate a,c diamide. Cob(I)yrinate a,c diamide + ATP <=> Adenosyl cobyrinate a,c diamide + Triphosphate (R05220, EC 2.5.1.17). Catalysed by cob(I)alamin adenosyltransferase: EQG49_05480.
* 1-(5'-Phosphoribosyl)-5-amino-4-imidazolecarboxamide <=> 5-Amino-4-imidazolecarboxyamide. 1-(5'-Phosphoribosyl)-5-amino-4-imidazolecarboxamide + Diphosphate <=> 5-Amino-4-imidazolecarboxyamide + 5-Phospho-alpha-D-ribose 1-diphosphate (R04378, EC 2.4.2.7). Catalysed by adenine phosphoribosyltransferase: EQG49_02615.
* Hypoxanthine <=> Adenine. Adenine + H2O <=> Hypoxanthine + Ammonia (R01244, EC 3.5.4.2). Catalysed by adenine deaminase: ade (EQG49_08295).
* IMP <=> Hypoxanthine. IMP + Diphosphate <=> Hypoxanthine + 5-Phospho-alpha-D-ribose 1-diphosphate (R01132, EC 2.4.2.8). Catalysed by hypoxanthine phosphoribosyltransferase: EQG49_02130, hpt.
* IMP <=> GMP. IMP + Ammonia + NADP+ <=> GMP + NADPH + H+ (R01134, EC 1.7.1.7). Catalysed by GMP reductase: EQG49_11995.
* Dimethylallyl diphosphate <=> tRNA containing 6-isopentenyladenosine. Dimethylallyl diphosphate + tRNA adenine <=> Diphosphate + tRNA containing 6-isopentenyladenosine (R01122, EC 2.5.1.75). Catalysed by tRNA dimethylallyltransferase: miaA (EQG49_10845).
* alpha-D-Glucose <=> D-Fructose (R00878, EC 5.3.1.5). Catalysed by xylose isomerase: xylA (EQG49_08700).
* D-Fructose <=> D-Fructose 6-phosphate. ATP + D-Fructose <=> ADP + D-Fructose 6-phosphate (R00760, EC 2.7.1.4). Catalysed by fructokinase: EQG49_03990, EQG49_08325.
* D-Fructose 1-phosphate <=> Glycerone phosphate. D-Fructose 1-phosphate <=> Glycerone phosphate + D-Glyceraldehyde (R02568, EC 4.1.2.13). Catalysed by fructose-bisphosphate aldolase, class II: fba.
* D-Mannose <=> D-Mannose 6-phosphate. Protein N(pi)-phospho-L-histidine + D-Mannose <=> Protein histidine + D-Mannose 6-phosphate (R02630, EC 2.7.1.191). Catalysed by mannose PTS system EIIAB component: manX (EQG49_09435), manX (EQG49_10665); mannose PTS system EIIC component: EQG49_09440.
* alpha-D-Glucose <=> beta-D-Glucose (R01602, EC 5.1.3.3). Catalysed by aldose 1-epimerase: EQG49_07640, EQG49_09855.
* beta-D-Glucose <=> beta-D-Glucose 6-phosphate. ATP + beta-D-Glucose <=> ADP + beta-D-Glucose 6-phosphate (R01600, EC 2.7.1.2). Catalysed by glucokinase: EQG49_02035.
* alpha-D-Glucose 6-phosphate <=> alpha-D-Glucose. Protein N(pi)-phospho-L-histidine + D-Glucose <=> Protein histidine + alpha-D-Glucose 6-phosphate (R02738, EC 2.7.1.199). Catalysed by sugar PTS system EIIA component: EQG49_01300.
* CMP <=> Cytidine. CMP + H2O <=> Cytidine + Orthophosphate (R00511, EC 3.1.3.5). Catalysed by 5'-nucleotidase: EQG49_06470, EQG49_11910.
* CMP <=> Cytidine. ATP + Cytidine <=> ADP + CMP (R00513, EC 2.7.1.48). Catalysed by uridine kinase: EQG49_00985, EQG49_01045.
* CMP <=> Cytidine. UTP + Cytidine <=> UDP + CMP (R00516). Catalysed by uridine kinase: EQG49_00985, EQG49_01045.
* CMP <=> Cytidine. GTP + Cytidine <=> GDP + CMP (R00517, EC 2.7.1.48). Catalysed by uridine kinase: EQG49_00985, EQG49_01045.
* CMP <=> Cytidine. dATP + Cytidine <=> dADP + CMP (R01548). Catalysed by uridine kinase: EQG49_00985, EQG49_01045.
* CMP <=> Cytidine. dGTP + Cytidine <=> dGDP + CMP (R02091). Catalysed by uridine kinase: EQG49_00985, EQG49_01045.
* CMP <=> Cytidine. dCTP + Cytidine <=> dCDP + CMP (R02371). Catalysed by uridine kinase: EQG49_00985, EQG49_01045.
* CMP <=> Cytidine. dUTP + Cytidine <=> dUDP + CMP (R02372). Catalysed by uridine kinase: EQG49_00985, EQG49_01045.
* CDP <=> CMP. ATP + CMP <=> ADP + CDP (R00512, EC 2.7.4.25). Catalysed by CMP/dCMP kinase: EQG49_12975.
* CTP <=> dCTP. dCTP + Thioredoxin disulfide + H2O <=> CTP + Thioredoxin (R02022, EC 1.17.4.2). Catalysed by ribonucleoside-triphosphate reductase (thioredoxin): nrdJ.
* dUTP <=> UTP. dUTP + Thioredoxin disulfide + H2O <=> UTP + Thioredoxin (R02023, EC 1.17.4.2). Catalysed by ribonucleoside-triphosphate reductase (thioredoxin): nrdJ.
* dUDP <=> dUMP. ATP + dUMP <=> ADP + dUDP (R02098, EC 2.7.4.9). Catalysed by dTMP kinase: EQG49_08815.
* dUMP <=> dCMP. dCMP + H2O <=> dUMP + Ammonia (R01663, EC 3.5.4.12). Catalysed by dCMP deaminase: EQG49_11350.
* D-Serine <=> Pyruvate. D-Serine <=> Pyruvate + Ammonia (R00221, EC 4.3.1.18). Catalysed by D-serine dehydratase: EQG49_11820.
* L-Serine <=> 5,10-Methylenetetrahydromethanopterin. L-Serine + 5,6,7,8-Tetrahydromethanopterin <=> 5,10-Methylenetetrahydromethanopterin + Glycine + H2O (R09099, EC 2.1.2.1). Catalysed by glycine hydroxymethyltransferase: EQG49_09740.
* Hydroxyproline <=> L-1-Pyrroline-3-hydroxy-5-carboxylate. Hydroxyproline + NAD+ <=> L-1-Pyrroline-3-hydroxy-5-carboxylate + NADH + H+ (R03291, EC 1.5.1.2). Catalysed by pyrroline-5-carboxylate reductase: proC.
* Hydroxyproline <=> L-1-Pyrroline-3-hydroxy-5-carboxylate. Hydroxyproline + NADP+ <=> L-1-Pyrroline-3-hydroxy-5-carboxylate + NADPH + H+ (R03293, EC 1.5.1.2). Catalysed by pyrroline-5-carboxylate reductase: proC.
* alpha-D-Ribose 1-phosphate <=> D-Ribose 5-phosphate (R01057, EC 5.4.2.2). Catalysed by phosphoglucomutase: EQG49_05135.
* UMP <=> Uridine. UMP + H2O <=> Uridine + Orthophosphate (R00963, EC 3.1.3.5). Catalysed by 5'-nucleotidase: EQG49_06470, EQG49_11910.
* UMP <=> Uracil. UMP + Diphosphate <=> Uracil + 5-Phospho-alpha-D-ribose 1-diphosphate (R00966, EC 2.4.2.9). Catalysed by uracil phosphoribosyltransferase: EQG49_09745; pyrimidine operon attenuation protein / uracil phosphoribosyltransferase: pyrR (EQG49_12370).
* UMP <=> Uridine. UTP + Uridine <=> UDP + UMP (R00967). Catalysed by uridine kinase: EQG49_00985, EQG49_01045.
* UMP <=> Uridine. GTP + Uridine <=> GDP + UMP (R00968, EC 2.7.1.48). Catalysed by uridine kinase: EQG49_00985, EQG49_01045.
* UMP <=> Uridine. ITP + Uridine <=> IDP + UMP (R00970). Catalysed by uridine kinase: EQG49_00985, EQG49_01045.
* UMP <=> Uridine. dGTP + Uridine <=> dGDP + UMP (R01880). Catalysed by uridine kinase: EQG49_00985, EQG49_01045.
* UMP <=> Uridine. dTTP + Uridine <=> dTDP + UMP (R02097). Catalysed by uridine kinase: EQG49_00985, EQG49_01045.
* UMP <=> Uridine. dCTP + Uridine <=> dCDP + UMP (R02327). Catalysed by uridine kinase: EQG49_00985, EQG49_01045.
* UMP <=> Uridine. dUTP + Uridine <=> dUDP + UMP (R02332). Catalysed by uridine kinase: EQG49_00985, EQG49_01045.
* Thiamin diphosphate <=> Thiamin monophosphate. Thiamin diphosphate + H2O <=> Thiamin monophosphate + Orthophosphate (R00615, EC 3.6.1.-). Catalysed by ribosome biogenesis GTPase / thiamine phosphate phosphatase: rsgA.
* Thiamin diphosphate <=> Thiamin triphosphate. Thiamin diphosphate + ADP <=> Thiamin triphosphate + AMP (R11319, EC 2.7.4.3). Catalysed by adenylate kinase: EQG49_05810.
* Inositol 1-phosphate <=> myo-Inositol. Inositol 1-phosphate + H2O <=> myo-Inositol + Orthophosphate (R01185, EC 3.1.3.25). Catalysed by myo-inositol-1(or 4)-monophosphatase: EQG49_12280.
* Menaquinone <=> Menaquinol. Menaquinone + H+ + NADH <=> Menaquinol + NAD+ (R02964, EC 1.6.5.2). Catalysed by NAD(P)H dehydrogenase (quinone): EQG49_03275, EQG49_10595.
* 2-Polyprenyl-6-methoxy-1,4-benzoquinone <=> 2-Polyprenyl-3-methyl-6-methoxy-1,4-benzoquinone. 2-Polyprenyl-6-methoxy-1,4-benzoquinone + S-Adenosyl-L-methionine <=> 2-Polyprenyl-3-methyl-6-methoxy-1,4-benzoquinone + S-Adenosyl-L-homocysteine (R08774). Catalysed by demethylmenaquinone methyltransferase / 2-methoxy-6-polyprenyl-1,4-benzoquinol methylase: ubiE.
* Links Ubiquinol and Ubiquinone. 2 Ubiquinol + Oxygen + 4 H+ <=> 2 Ubiquinone + 2 H2O + 4 H+ (R11325, EC 7.1.1.7). Catalysed by cytochrome bd ubiquinol oxidase subunit I: EQG49_04880; cytochrome bd ubiquinol oxidase subunit II: cydB (EQG49_04875).
* meso-2,6-Diaminoheptanedioate <=> UDP-N-acetylmuramoyl-L-alanyl-gamma-D-glutamyl-meso-2,6-diaminopimelate. ATP + UDP-N-acetylmuramoyl-L-alanyl-D-glutamate + meso-2,6-Diaminoheptanedioate <=> ADP + Orthophosphate + UDP-N-acetylmuramoyl-L-alanyl-gamma-D-glutamyl-meso-2,6-diaminopimelate (R02788, EC 6.3.2.13). Catalysed by UDP-N-acetylmuramoyl-L-alanyl-D-glutamate--2,6-diaminopimelate ligase: EQG49_03355.
* UDP-N-acetylmuramoyl-L-alanyl-gamma-D-glutamyl-meso-2,6-diaminopimelate <=> UDP-N-acetylmuramoyl-L-alanyl-D-glutamyl-6-carboxy-L-lysyl-D-alanyl-D-alanine. ATP + UDP-N-acetylmuramoyl-L-alanyl-gamma-D-glutamyl-meso-2,6-diaminopimelate + D-Alanyl-D-alanine <=> ADP + Orthophosphate + UDP-N-acetylmuramoyl-L-alanyl-D-glutamyl-6-carboxy-L-lysyl-D-alanyl-D-alanine (R04617, EC 6.3.2.10). Catalysed by UDP-N-acetylmuramoyl-tripeptide--D-alanyl-D-alanine ligase: EQG49_06115.
* UDP-N-acetylmuramoyl-L-alanyl-D-glutamyl-6-carboxy-L-lysyl-D-alanyl-D-alanine <=> Undecaprenyl-diphospho-N-acetylmuramoyl-L-alanyl-D-glutamyl-meso-2,6-diaminopimeloyl-D-alanyl-D-alanine. UDP-N-acetylmuramoyl-L-alanyl-D-glutamyl-6-carboxy-L-lysyl-D-alanyl-D-alanine + di-trans,poly-cis-Undecaprenyl phosphate <=> UMP + Undecaprenyl-diphospho-N-acetylmuramoyl-L-alanyl-D-glutamyl-meso-2,6-diaminopimeloyl-D-alanyl-D-alanine (R05630, EC 2.7.8.13). Catalysed by phospho-N-acetylmuramoyl-pentapeptide-transferase: EQG49_02655.
* Undecaprenyl-diphospho-N-acetylmuramoyl-L-alanyl-D-glutamyl-meso-2,6-diaminopimeloyl-D-alanyl-D-alanine <=> Undecaprenyl-diphospho-N-acetylmuramoyl-(N-acetylglucosamine)-L-alanyl-D-glutamyl-meso-2,6-diaminopimeloyl-D-alanyl-D-alanine. Undecaprenyl-diphospho-N-acetylmuramoyl-L-alanyl-D-glutamyl-meso-2,6-diaminopimeloyl-D-alanyl-D-alanine + UDP-N-acetyl-alpha-D-glucosamine <=> Undecaprenyl-diphospho-N-acetylmuramoyl-(N-acetylglucosamine)-L-alanyl-D-glutamyl-meso-2,6-diaminopimeloyl-D-alanyl-D-alanine + UDP (R05032, EC 2.4.1.227). Catalysed by UDP-N-acetylglucosamine--N-acetylmuramyl-(pentapeptide) pyrophosphoryl-undecaprenol N-acetylglucosamine transferase: murG (EQG49_02645).
* alpha,alpha'-Trehalose 6-phosphate <=> D-Glucose. H2O + alpha,alpha'-Trehalose 6-phosphate <=> D-Glucose + D-Glucose 6-phosphate (R00837, EC 3.2.1.93). Catalysed by trehalose-6-phosphate hydrolase: treC (EQG49_01290).
* Cellulose <=> Cellodextrin. Cellulose + H2O <=> Cellulose + Cellodextrin (R11307, EC 3.2.1.4). Catalysed by endoglucanase: EQG49_04655.
* Cellodextrin <=> Cellobiose (R11308, EC 3.2.1.4). Catalysed by endoglucanase: EQG49_04655.
* D-Glucuronolactone <=> D-Glucarate. D-Glucuronolactone + NAD+ + 2 H2O <=> D-Glucarate + NADH + H+ (R02957, EC 1.2.1.3). Catalysed by aldehyde dehydrogenase (NAD+): EQG49_10440.
* O-Succinyl-L-homoserine <=> 2-Oxobutanoate. O-Succinyl-L-homoserine + H2O <=> 2-Oxobutanoate + Succinate + Ammonia (R00999, EC 2.5.1.48). Catalysed by cystathionine gamma-synthase: EQG49_04635.
* O-Succinyl-L-homoserine <=> L-Homocysteine. O-Succinyl-L-homoserine + Hydrogen sulfide <=> L-Homocysteine + Succinate (R01288, EC 2.5.1.48). Catalysed by cystathionine gamma-synthase: EQG49_04635.
* Indole-3-acetaldehyde <=> Indole-3-acetate. Indole-3-acetaldehyde + NAD+ + H2O <=> Indole-3-acetate + NADH + H+ (R02678, EC 1.2.1.3). Catalysed by aldehyde dehydrogenase (NAD+): EQG49_10440.
* Nicotinate D-ribonucleotide <=> Nicotinate. Nicotinate D-ribonucleotide + Diphosphate + ADP + Orthophosphate <=> Nicotinate + 5-Phospho-alpha-D-ribose 1-diphosphate + ATP + H2O + H+ (R01724, EC 6.3.4.21). Catalysed by nicotinate phosphoribosyltransferase: EQG49_05370.
* Nicotinate D-ribonucleotide <=> Nicotinate D-ribonucleoside. Nicotinate D-ribonucleotide + H2O <=> Nicotinate D-ribonucleoside + Orthophosphate (R03346, EC 3.1.3.5). Catalysed by 5'-nucleotidase: EQG49_06470, EQG49_11910.
* NAD+ <=> NADP+. ATP + NAD+ <=> ADP + NADP+ (R00104, EC 2.7.1.23). Catalysed by NAD+ kinase: EQG49_01910.
* NAD+ <=> Nicotinamide. NAD+ + Histone N6-acetyl-L-lysine + H2O <=> Nicotinamide + Histone-L-lysine + O-Acetyl-ADP-ribose + H+ (R10633, EC 2.3.1.286). Catalysed by NAD-dependent protein deacetylase/lipoamidase: EQG49_08125.
* NAD+ <=> Nicotinamide. NAD+ + Protein N6-acetyl-L-lysine + H2O <=> Nicotinamide + Protein lysine + O-Acetyl-ADP-ribose + H+ (R10634, EC 2.3.1.286). Catalysed by NAD-dependent protein deacetylase/lipoamidase: EQG49_08125.
* dGDP <=> dGTP. dGTP + Pyruvate <=> dGDP + Phosphoenolpyruvate (R01858, EC 2.7.1.40). Catalysed by pyruvate kinase: pyk.
* dGDP <=> dGMP. ATP + dGMP <=> ADP + dGDP (R02090, EC 2.7.4.8). Catalysed by guanylate kinase: EQG49_01835, EQG49_08500.
* dCDP <=> dCMP. ATP + dCMP <=> ADP + dCDP (R01665, EC 2.7.4.25). Catalysed by CMP/dCMP kinase: EQG49_12975.
* L-Alanine <=> D-Alanine (R00401, EC 5.1.1.1). Catalysed by alanine racemase: alr (EQG49_08445), alr (EQG49_08495), alr (EQG49_11595).
* D-Glucono-1,5-lactone <=> beta-D-Glucose. beta-D-Glucose + NAD+ <=> D-Glucono-1,5-lactone + NADH + H+ (R01520, EC 1.1.1.47). Catalysed by glucose 1-dehydrogenase: EQG49_05320.

The pathway described above: Metabolic pathways - Periweissella cryptocerci
KEGG pathway wei01100
